De Novo Triacylglycerol Biosynthesis TG(i-22:0/i-20:0/i-21:0) (SMP0042360, PW043264)

Organism: Homo sapiens
Category: Metabolic

Summary
A triglyceride (TG, triacylglycerol, TAG, or triacylglyceride) is an ester derived from glycerol and three fatty acids. Triglycerides are the main constituents of body fat in humans and other animals, as well as vegetable fat. They are also present in the blood to enable the bidirectional transference of adipose fat and blood glucose from the liver, and are a major component of human skin oils. (Wikipedia) De novo biosynthesis of triglycerides is also known as the phosphatidic acid pathway, and it is mainly associated with the liver and adipose tissue. All membrane-localized enzymes are coloured dark green in the image. First, dihydroxyacetone phosphate (or glycerone phosphate) from glycolysis is used by the cytosolic enzyme glycerol-3-phosphate dehydrogenase [NAD(+)] to synthesize sn-glycerol 3-phosphate. Second, the mitochondrial outer membrane enzyme glycerol-3-phosphate acyltransferase esterifies an acyl-group to the sn-1 position of sn-glycerol 3-phosphate to form 1-acyl-sn-glycerol 3-phosphate (lysophosphatidic acid or LPA). The next three steps are localized to the endoplasmic reticulum membrane. The enzyme 1-acyl-sn-glycerol-3-phosphate acyltransferase converts LPA into phosphatidic acid (1,2-diacyl-sn-glycerol 3-phosphate) by esterifying an acyl-group to the sn-2 position of the glycerol backbone. Next, magnesium-dependent phosphatidate phosphatase catalyzes the conversion of phosphatidic acid into diacylglycerol. Last, the enzyme diacylglycerol O-acyltransferase synthesizes triacylglycerol from diacylglycerol and a fatty acyl-CoA.

Steps
1. NADH + Dihydroxyacetone phosphate + Hydrogen Ion => NAD + Glycerol 3-phosphate; enzyme: Glycerol-3-phosphate dehydrogenase [NAD(+)], cytoplasmic (GPD1)
2. Isodocosanoyl-CoA + Glycerol 3-phosphate => Coenzyme A + LPA(i-22:0/0:0); enzyme: Glycerol-3-phosphate acyltransferase 1, mitochondrial (GPAM)
3. LPA(i-22:0/0:0) + Isoeicosanoyl-CoA => Coenzyme A + PA(i-22:0/i-20:0); enzyme: 1-acyl-sn-glycerol-3-phosphate acyltransferase alpha (AGPAT1)
4. Water + PA(i-22:0/i-20:0) => DG(i-22:0/i-20:0/0:0) + Phosphate; enzyme: Phosphatidate phosphatase LPIN1 (LPIN1)
5. DG(i-22:0/i-20:0/0:0) + Isoheneicosanoyl-CoA => Coenzyme A + TG(i-22:0/i-20:0/i-21:0); enzyme: Diacylglycerol O-acyltransferase 1 (DGAT1)

Linked pathways
Glycolysis via Dihydroxyacetone phosphate

Proteins
Glycerol-3-phosphate acyltransferase 1, mitochondrial (GPAM, Q9HCL2); Glycerol-3-phosphate dehydrogenase [NAD(+)], cytoplasmic (GPD1, P21695); 1-acyl-sn-glycerol-3-phosphate acyltransferase alpha (AGPAT1, Q99943); Diacylglycerol O-acyltransferase 1 (DGAT1, O75907); Phosphatidate phosphatase LPIN1 (LPIN1, Q14693)

Metabolites
Coenzyme A; DG(i-22:0/i-20:0/0:0); Dihydroxyacetone phosphate; Glycerol 3-phosphate; Hydrogen Ion; Isodocosanoyl-CoA; Isoeicosanoyl-CoA; Isoheneicosanoyl-CoA; LPA(i-22:0/0:0); NAD; NADH; PA(i-22:0/i-20:0); Phosphate; TG(i-22:0/i-20:0/i-21:0); Water

References
PMID 18238778, PMID 21873652, PMID 16214399, PMID 8944226, PMID 24549054, PMID 7772607, PMID 14702039, PMID 17974005